De Novo Triacylglycerol Biosynthesis TG(19:0/a-25:0/21:0) (SMP0033485, PW034387)

Organism: Homo sapiens
Category: Metabolite Pathway / Metabolic

Steps:
1. NADH + Dihydroxyacetone phosphate + Hydrogen Ion => NAD + Glycerol 3-phosphate; catalysed by Glycerol-3-phosphate dehydrogenase [NAD(+)], cytoplasmic (GPD1)
2. Nonadecanoyl-CoA + Glycerol 3-phosphate => Coenzyme A + LPA(19:0/0:0); catalysed by Glycerol-3-phosphate acyltransferase 1, mitochondrial (GPAM)
3. Anteisopentacosanoyl-CoA + LPA(19:0/0:0) => Coenzyme A + PA(19:0/a-25:0); catalysed by 1-acyl-sn-glycerol-3-phosphate acyltransferase alpha (AGPAT1)
4. Water + PA(19:0/a-25:0) => DG(19:0/a-25:0/0:0) + Phosphate; catalysed by Phosphatidate phosphatase LPIN1 (LPIN1)
5. DG(19:0/a-25:0/0:0) + Heneicosanoyl-CoA => TG(19:0/a-25:0/21:0) + Coenzyme A; catalysed by Diacylglycerol O-acyltransferase 1 (DGAT1)

Linked pathways:
Glycolysis via Dihydroxyacetone phosphate

Proteins:
Glycerol-3-phosphate acyltransferase 1, mitochondrial (GPAM, Q9HCL2); Glycerol-3-phosphate dehydrogenase [NAD(+)], cytoplasmic (GPD1, P21695); 1-acyl-sn-glycerol-3-phosphate acyltransferase alpha (AGPAT1, Q99943); Diacylglycerol O-acyltransferase 1 (DGAT1, O75907); Phosphatidate phosphatase LPIN1 (LPIN1, Q14693)

Metabolites:
Anteisopentacosanoyl-CoA; Coenzyme A; DG(19:0/a-25:0/0:0); Dihydroxyacetone phosphate; Glycerol 3-phosphate; Heneicosanoyl-CoA; Hydrogen Ion; LPA(19:0/0:0); NAD; NADH; Nonadecanoyl-CoA; PA(19:0/a-25:0); Phosphate; TG(19:0/a-25:0/21:0); Water

Summary:
A triglyceride (TG, triacylglycerol, TAG, or triacylglyceride) is an ester derived from glycerol and three fatty acids. Triglycerides are the main constituents of body fat in humans and other animals, as well as vegetable fat. They are also present in the blood to enable the bidirectional transference of adipose fat and blood glucose from the liver, and are a major component of human skin oils. (Wikipedia) De novo biosynthesis of triglycerides is also known as the phosphatidic acid pathway, and it is mainly associated with the liver and adipose tissue. All membrane-localized enzymes are coloured dark green in the image. First, dihydroxyacetone phosphate (or glycerone phosphate) from glycolysis is used by the cytosolic enzyme glycerol-3-phosphate dehydrogenase [NAD(+)] to synthesize sn-glycerol 3-phosphate. Second, the mitochondrial outer membrane enzyme glycerol-3-phosphate acyltransferase esterifies an acyl-group to the sn-1 position of sn-glycerol 3-phosphate to form 1-acyl-sn-glycerol 3-phosphate (lysophosphatidic acid or LPA). The next three steps are localized to the endoplasmic reticulum membrane. The enzyme 1-acyl-sn-glycerol-3-phosphate acyltransferase converts LPA into phosphatidic acid (1,2-diacyl-sn-glycerol 3-phosphate) by esterifying an acyl-group to the sn-2 position of the glycerol backbone. Next, magnesium-dependent phosphatidate phosphatase catalyzes the conversion of phosphatidic acid into diacylglycerol. Last, the enzyme diacylglycerol O-acyltransferase synthesizes triacylglycerol from diacylglycerol and a fatty acyl-CoA.

References:
PMID 18238778, PMID 21873652, PMID 16214399, PMID 8944226, PMID 24549054, PMID 7772607, PMID 14702039, PMID 17974005